# Phenylalanine, tyrosine and tryptophan biosynthesis - Massilia sp. NR 4-1
KEGG pathway mnr00400
Organism: Massilia sp. NR 4-1 (Prokaryotes > Bacteria > Betaproteobacteria > Massilia)
Derived from the reference map by orthology, which does not show that the pathway is active here.
Class: Metabolism > Amino acid metabolism

Shikimate pathway, phosphoenolpyruvate + erythrose-4P => chorismate (module M00022, complete in this genome)
(1) Phosphoenolpyruvate + D-Erythrose 4-phosphate => 2-Dehydro-3-deoxy-D-arabino-heptonate 7-phosphate. Phosphoenolpyruvate + D-Erythrose 4-phosphate + H2O <=> 2-Dehydro-3-deoxy-D-arabino-heptonate 7-phosphate + Orthophosphate (R01826, EC 2.5.1.54). Catalysed by 3-deoxy-7-phosphoheptulonate synthase: ACZ75_23495, ACZ75_13165.
(2) 2-Dehydro-3-deoxy-D-arabino-heptonate 7-phosphate => 3-Dehydroquinate. 2-Dehydro-3-deoxy-D-arabino-heptonate 7-phosphate <=> 3-Dehydroquinate + Orthophosphate (R03083, EC 4.2.3.4). Catalysed by 3-dehydroquinate synthase: aroB (ACZ75_04290); shikimate kinase / 3-dehydroquinate synthase: ACZ75_16420.
(3) 3-Dehydroquinate <=> 3-Dehydroshikimate. 3-Dehydroquinate <=> 3-Dehydroshikimate + H2O (R03084, EC 4.2.1.10). Catalysed by 3-dehydroquinate dehydratase II: ACZ75_22995.
(4) 3-Dehydroshikimate <=> Shikimate. Shikimate + NADP+ <=> 3-Dehydroshikimate + NADPH + H+ (R02413, EC 1.1.1.25). Catalysed by shikimate dehydrogenase: aroE (ACZ75_23035).
(5) Shikimate => Shikimate 3-phosphate. ATP + Shikimate <=> ADP + Shikimate 3-phosphate (R02412, EC 2.7.1.71). Catalysed by shikimate kinase / 3-dehydroquinate synthase: ACZ75_16420.
(6) Shikimate 3-phosphate <=> 5-O-(1-Carboxyvinyl)-3-phosphoshikimate. Phosphoenolpyruvate + Shikimate 3-phosphate <=> Orthophosphate + 5-O-(1-Carboxyvinyl)-3-phosphoshikimate (R03460, EC 2.5.1.19). Catalysed by 3-phosphoshikimate 1-carboxyvinyltransferase: ACZ75_12075.
(7) 5-O-(1-Carboxyvinyl)-3-phosphoshikimate => Chorismate. 5-O-(1-Carboxyvinyl)-3-phosphoshikimate <=> Chorismate + Orthophosphate (R01714, EC 4.2.3.5). Catalysed by chorismate synthase: ACZ75_06970.

Tryptophan biosynthesis, chorismate => tryptophan (module M00023, complete in this genome)
(1) Chorismate => Anthranilate. Chorismate + Ammonia <=> Anthranilate + Pyruvate + H2O (R00985, EC 4.1.3.27). Catalysed by anthranilate synthase component I: ACZ75_15410; anthranilate synthase component II: ACZ75_15415. Alternatively: Chorismate + L-Glutamine <=> Anthranilate + Pyruvate + L-Glutamate (R00986, EC 4.1.3.27). Catalysed by anthranilate synthase component I: ACZ75_15410; anthranilate synthase component II: ACZ75_15415.
(2) Anthranilate <=> N-(5-Phospho-D-ribosyl)anthranilate. N-(5-Phospho-D-ribosyl)anthranilate + Diphosphate <=> Anthranilate + 5-Phospho-alpha-D-ribose 1-diphosphate (R01073, EC 2.4.2.18). Catalysed by anthranilate phosphoribosyltransferase: trpD (ACZ75_15420).
(3) N-(5-Phospho-D-ribosyl)anthranilate <=> 1-(2-Carboxyphenylamino)-1-deoxy-D-ribulose 5-phosphate (R03509, EC 5.3.1.24). Catalysed by phosphoribosylanthranilate isomerase: ACZ75_26025.
(4) 1-(2-Carboxyphenylamino)-1-deoxy-D-ribulose 5-phosphate <=> Indoleglycerol phosphate. 1-(2-Carboxyphenylamino)-1-deoxy-D-ribulose 5-phosphate <=> Indoleglycerol phosphate + CO2 + H2O (R03508, EC 4.1.1.48). Catalysed by indole-3-glycerol phosphate synthase: trpC (ACZ75_15430).
(5) Indoleglycerol phosphate <=> L-Tryptophan. L-Serine + Indoleglycerol phosphate <=> L-Tryptophan + D-Glyceraldehyde 3-phosphate + H2O (R02722, EC 4.2.1.20). Catalysed by tryptophan synthase alpha chain: ACZ75_26035; tryptophan synthase beta chain: ACZ75_26030.

Phenylalanine biosynthesis, chorismate => phenylpyruvate => phenylalanine (module M00024, complete in this genome)
(1) Chorismate <=> Prephenate (R01715, EC 5.4.99.5). Catalysed by chorismate mutase / prephenate dehydratase: ACZ75_12090.
(2) Prephenate => Phenylpyruvate. Prephenate <=> Phenylpyruvate + H2O + CO2 (R01373, EC 4.2.1.51). Catalysed by chorismate mutase / prephenate dehydratase: ACZ75_12090.
(3) Phenylpyruvate <=> L-Phenylalanine. L-Phenylalanine + 2-Oxoglutarate <=> Phenylpyruvate + L-Glutamate (R00694, EC 2.6.1.1, 2.6.1.57, 2.6.1.9). Catalysed by aspartate aminotransferase: ACZ75_08525; histidinol-phosphate aminotransferase: ACZ75_12085, ACZ75_19855; aromatic-amino-acid transaminase: ACZ75_26860.

Tyrosine biosynthesis, chorismate => HPP => tyrosine (module M00025, complete in this genome)
(1) Chorismate <=> Prephenate. Reaction R01715 (ACZ75_12090), as in step 1 of module M00024.
(2) Prephenate <=> 3-(4-Hydroxyphenyl)pyruvate. Prephenate + NAD+ <=> 3-(4-Hydroxyphenyl)pyruvate + CO2 + NADH + H+ (R01728, EC 1.3.1.12). Catalysed by prephenate dehydrogenase: ACZ75_12080.
(3) 3-(4-Hydroxyphenyl)pyruvate <=> L-Tyrosine. L-Tyrosine + 2-Oxoglutarate <=> 3-(4-Hydroxyphenyl)pyruvate + L-Glutamate (R00734, EC 2.6.1.1, 2.6.1.57, 2.6.1.9). Catalysed by aspartate aminotransferase: ACZ75_08525; histidinol-phosphate aminotransferase: ACZ75_12085, ACZ75_19855; aromatic-amino-acid transaminase: ACZ75_26860.

Further reactions
Prephenate => L-Arogenate. Oxaloacetate + L-Arogenate <=> L-Aspartate + Prephenate (R01731, EC 2.6.1.57). Catalysed by aromatic-amino-acid transaminase: ACZ75_26860.
L-Arogenate => L-Phenylalanine. L-Arogenate <=> L-Phenylalanine + H2O + CO2 (R00691, EC 4.2.1.51). Catalysed by chorismate mutase / prephenate dehydratase: ACZ75_12090.
Indoleglycerol phosphate <=> Indole. Indoleglycerol phosphate <=> Indole + D-Glyceraldehyde 3-phosphate (R02340, EC 4.2.1.20). Catalysed by tryptophan synthase alpha chain: ACZ75_26035; tryptophan synthase beta chain: ACZ75_26030.
Indole => L-Tryptophan. L-Serine + Indole <=> L-Tryptophan + H2O (R00674, EC 4.2.1.20). Catalysed by tryptophan synthase alpha chain: ACZ75_26035; tryptophan synthase beta chain: ACZ75_26030.

Modules complete in this genome
Shikimate pathway, phosphoenolpyruvate + erythrose-4P => chorismate (M00022)
Tryptophan biosynthesis, chorismate => tryptophan (M00023)
Phenylalanine biosynthesis, chorismate => phenylpyruvate => phenylalanine (M00024)
Tyrosine biosynthesis, chorismate => HPP => tyrosine (M00025)
